One subsystem of ReconX (opencobra/cobratoolbox), a genome-scale metabolic model of an organism or community that the file does not name: 22 reactions and 5 genes.

- dATP + dTMP(2-) ⇌ dADP + dTDP in the cytosol. RE0452_Cytosol (EC 2.7.4.9), encoded by '1841'.
- dATP + dTDP ⇌ dADP + dTTP(4-) in the cytosol. RE0453_Cytosol (EC 2.7.4.6), encoded by '4830;4831;4832;4833;8382;10201;29922;283458'.
- H+ + Phosphoenolpyruvate + dTDP ⇌ pyruvate + dTTP(4-) in the cytosol. RE2954_Cytosol (EC 2.7.1.40), encoded by '5313;5315'.
- dATP + dTMP(2-) ⇌ dADP + dTDP in the endoplasmic reticulum. RE0452_EndoplasmicReticulum (EC 2.7.4.9), encoded by '1841'.
- dATP + dTDP ⇌ dADP + dTTP(4-) in the endoplasmic reticulum. RE0453_EndoplasmicReticulum (EC 2.7.4.6), encoded by '4830;4831;4832;4833;8382;10201;29922;283458'.
- H+ + dTDP + Phosphoenolpyruvate ⇌ dTTP(4-) + pyruvate in the endoplasmic reticulum. RE2954_EndoplasmicReticulum (EC 2.7.1.40), encoded by '5313;5315'.
- dATP + dTMP(2-) ⇌ dADP + dTDP in the extracellular space. RE0452_Extracellular (EC 2.7.4.9), encoded by '1841'.
- dATP + dTDP ⇌ dADP + dTTP(4-) in the extracellular space. RE0453_Extracellular (EC 2.7.4.6), encoded by '4830;4831;4832;4833;8382;10201;29922;283458'.
- dTDP + Phosphoenolpyruvate ⇌ pyruvate + dTTP(4-) in the extracellular space. RE2954_Extracellular (EC 2.7.1.40), encoded by '5313;5315'.
- dATP + dTMP(2-) ⇌ dADP + dTDP in the Golgi apparatus. RE0452_GolgiApparatus (EC 2.7.4.9), encoded by '1841'.
- dATP + dTDP ⇌ dADP + dTTP(4-) in the Golgi apparatus. RE0453_GolgiApparatus (EC 2.7.4.6), encoded by '4830;4831;4832;4833;8382;10201;29922;283458'.
- H+ + dTDP + Phosphoenolpyruvate ⇌ dTTP(4-) + pyruvate in the Golgi apparatus. RE2954_GolgiApparatus (EC 2.7.1.40), encoded by '5313;5315'.
- dATP + dTMP(2-) ⇌ dADP + dTDP in the mitochondrion. RE0452_Mitochondria (EC 2.7.4.9), encoded by '1841'.
- dATP + dTDP ⇌ dADP + dTTP(4-) in the mitochondrion. RE0453_Mitochondria (EC 2.7.4.6), encoded by '4830;4831;4832;4833;8382;10201;29922;283458'.
- H+ + Phosphoenolpyruvate + dTDP ⇌ pyruvate + dTTP(4-) in the mitochondrion. RE2954_Mitochondria (EC 2.7.1.40), encoded by '5313;5315'.
- dATP + dTMP(2-) ⇌ 2 H+ + dADP + dTDP in the nucleus. RE0452_Nucleus (EC 2.7.4.9), encoded by '1841'.
- dATP + dTDP ⇌ dADP + dTTP(4-) in the nucleus. RE0453_Nucleus (EC 2.7.4.6), encoded by '4830;4831;4832;4833;8382;10201;29922;283458'.
- dTDP + Phosphoenolpyruvate ⇌ dTTP(4-) + pyruvate in the nucleus. RE2954_Nucleus (EC 2.7.1.40), encoded by '5313;5315'.
- UTP(4-) + Reduced thioredoxin ⇌ H2O + dUTP + Oxidized thioredoxin in the mitochondrion. RE0456_Mitochondria (EC 1.17.4.1), encoded by '6240;6241;50484'.
- UTP(4-) + Reduced thioredoxin ⇌ H2O + dUTP + Oxidized thioredoxin in the nucleus. RE0456_Nucleus (EC 1.17.4.1), encoded by '6240;6241;50484'.
- dGTP + 2'-deoxyuridine ⇌ H+ + dGDP + dUMP in the cytosol. RE1530 (EC 2.7.1.21), encoded by '7083;7084'.
- dGTP + 2'-deoxyuridine ⇌ H+ + dGDP + dUMP in the mitochondrion. RE1530_Mitochondria (EC 2.7.1.21), encoded by '7083;7084'.

Subsystem: Pyrimidine metabolism